Path2Models BMID000000141860: Aflatoxin biosynthesis
Organism: Acidovorax avenae (strain ATCC 19860 / DSM 7227 / JCM 20985 / NCPPB 1011)
1 reaction and 5 genes.
The model assigns no subsystems; reactions are grouped by the KEGG pathway of their KEGG reaction, so a group may be only a fragment of its pathway. Arrows are two-way because the pipeline did not curate directions.

- H(+) + malonyl-CoA(5-) + ADP + phosphate <=> acetyl-CoA(4-) + ATP + bicarbonate in the intracellular. Acetyl-CoA:carbon-dioxide ligase (ADP-forming) (EC 6.4.1.2), encoded by accB [Acav_0788] or accC [Acav_0790] or accD [Acav_1228] or ACAV_RS13915 [Acav_2808] or ACAV_RS16840 [Acav_3400].

Genes: accB, accC, accD, ACAV_RS13915, ACAV_RS16840